One subsystem of kegg_model (ArnaudBelcour/kegg2bipartitegraph), a genome-scale metabolic model of an organism or community that the file does not name: 6 reactions and 4 genes.

1. keratan sulfate 1,4-beta-D-galactanohydrolase
   Keratan sulfate + H2O → Keratan sulfate + (Gal)2 (GlcNAc)2 (S)3  (cytosol)

2. N-acetyl-D-galactosamine 6-sulfate 6-sulfohydrolase
   (Gal)2 (GlcNAc)2 (S)3 + H2O → (Gal)2 (GlcNAc)2 (S)2 + Sulfate  (cytosol)
   Genes: K01132

3. R07807_c
   (Gal)2 (GlcNAc)2 (S)2 + H2O → (Gal)1 (GlcNAc)2 (S)2 + D-Galactose  (cytosol)
   Genes: K12309

4. N-acetyl-D-glucosamine-6-sulfate 6-sulfohydrolase
   (Gal)1 (GlcNAc)2 (S)2 + H2O → (Gal)1 (GlcNAc)2 (S)1 + Sulfate  (cytosol)
   Genes: K01137

5. R07809_c
   (Gal)1 (GlcNAc)2 (S)1 + H2O → (Gal)1 (GlcNAc)1 (S)1 + N-Acetyl-D-glucosamine  (cytosol)
   Genes: K12373

6. R07810_c
   (Gal)1 (GlcNAc)2 (S)2 + H2O → (Gal)1 (GlcNAc)1 (S)1 + N-Acetyl-D-glucosamine 6-sulfate  (cytosol)
   Genes: K12373

Genes: K01137, K12373, K12309, K01132

Subsystem: Keratan sulfate degradation